# Cardiolipin Biosynthesis CL(i-13:0/i-24:0/i-12:0/i-16:0) (SMP0060619, PW061569)

Organism: Homo sapiens
Category: Disease

## Summary
Cardiolipin (CL) is an important component of the inner mitochondrial membrane where it constitutes about 20% of the total lipid composition. It is essential for the optimal function of numerous enzymes that are involved in mitochondrial energy metabolism. (Wikipedia) Cardiolipin biosynthesis occurs mainly in the mitochondria, but there also exists an alternative synthesis route for CDP-diacylglycerol that takes place in the endoplasmic reticulum. This second route may supplement this pathway. All membrane-localized enzymes are coloured dark green in the image. First, dihydroxyacetone phosphate (or glycerone phosphate) from glycolysis is used by the cytosolic enzyme glycerol-3-phosphate dehydrogenase [NAD(+)] to synthesize sn-glycerol 3-phosphate. Second, the mitochondrial outer membrane enzyme glycerol-3-phosphate acyltransferase esterifies an acyl-group to the sn-1 position of sn-glycerol 3-phosphate to form 1-acyl-sn-glycerol 3-phosphate (lysophosphatidic acid or LPA). Third, the enzyme 1-acyl-sn-glycerol-3-phosphate acyltransferase converts LPA into phosphatidic acid (PA or 1,2-diacyl-sn-glycerol 3-phosphate) by esterifying an acyl-group to the sn-2 position of the glycerol backbone. PA is then transferred to the inner mitochondrial membrane to continue cardiolipin synthesis. Fourth, magnesium-dependent phosphatidate cytidylyltransferase catalyzes the conversion of PA into CDP-diacylglycerol. Fifth, CDP-diacylglycerol--glycerol-3-phosphate 3-phosphatidyltransferase synthesizes phosphatidylglycerophosphate (PGP). Sixth, phosphatidylglycerophosphatase and protein-tyrosine phosphatase dephosphorylates PGP to form phosphatidylglycerol (PG). Last, cardiolipin synthase catalyzes the synthesis of cardiolipin by transferring a phosphatidyl group from a second CDP-diacylglycerol to PG. It requires a divalent metal cation cofactor. Newly synthesized cardiolipins undergo remodeling, a process carried out by the enzyme tafazzin. A mutated tafazzin gene disrupts this post-synthetic remodeling and causes Barth syndrome (BTHS), an X-linked human disease (PMID: 16973164). BTHS patients seem to lack acyl specificity and consequently, many potential cardiolipin species can exist (PMID: 16226238).

## Reactions and transport
1. NADH + Dihydroxyacetone phosphate + Hydrogen Ion => NAD + Glycerol 3-phosphate; enzyme: Glycerol-3-phosphate dehydrogenase [NAD(+)], cytoplasmic (GPD1)
2. Isotridecanoyl-CoA + Glycerol 3-phosphate => Coenzyme A + LPA(i-13:0/0:0); enzyme: Glycerol-3-phosphate acyltransferase 1, mitochondrial (GPAM)
3. Isotetracosanoyl-CoA + LPA(i-13:0/0:0) => Coenzyme A + PA(i-13:0/i-24:0); enzyme: 1-acyl-sn-glycerol-3-phosphate acyltransferase epsilon (AGPAT5)
4. Cytidine triphosphate + PA(i-13:0/i-24:0) => CDP-DG(i-13:0/i-24:0) + Pyrophosphate; enzyme: Phosphatidate cytidylyltransferase 2 (CDS2); EC 2.7.7.41
5. CDP-DG(i-13:0/i-24:0) + Glycerol 3-phosphate => Cytidine monophosphate + PGP(i-13:0/i-24:0); enzyme: CDP-diacylglycerol--glycerol-3-phosphate 3-phosphatidyltransferase, mitochondrial (PGS1); EC 2.7.8.5
6. Water + PGP(i-13:0/i-24:0) => PG(i-13:0/i-24:0) + Phosphate; enzyme: Phosphatidylglycerophosphatase and protein-tyrosine phosphatase 1 (PTPMT1)
7. CDP-DG(i-12:0/i-16:0) + PG(i-13:0/i-24:0) => Cytidine monophosphate + CL(i-13:0/i-24:0/i-12:0/i-16:0); enzyme: Cardiolipin synthase (CRLS1)

## Linked pathways
Glycolysis via Dihydroxyacetone phosphate

## Proteins
Phosphatidate cytidylyltransferase 2 (CDS2, O95674); Cardiolipin synthase (CRLS1, Q9UJA2); CDP-diacylglycerol--glycerol-3-phosphate 3-phosphatidyltransferase, mitochondrial (PGS1, Q32NB8); Glycerol-3-phosphate acyltransferase 1, mitochondrial (GPAM, Q9HCL2); Glycerol-3-phosphate dehydrogenase [NAD(+)], cytoplasmic (GPD1, P21695); Phosphatidylglycerophosphatase and protein-tyrosine phosphatase 1 (PTPMT1, Q8WUK0); 1-acyl-sn-glycerol-3-phosphate acyltransferase epsilon (AGPAT5, Q9NUQ2)

## Metabolites
CDP-DG(i-12:0/i-16:0); CDP-DG(i-13:0/i-24:0); CL(i-13:0/i-24:0/i-12:0/i-16:0); Coenzyme A; Cytidine monophosphate; Cytidine triphosphate; Dihydroxyacetone phosphate; Glycerol 3-phosphate; Hydrogen Ion; Isotetracosanoyl-CoA; Isotridecanoyl-CoA; LPA(i-13:0/0:0); NAD; NADH; PA(i-13:0/i-24:0); PG(i-13:0/i-24:0); PGP(i-13:0/i-24:0); Phosphate; Pyrophosphate; Water

## References
PMID 16678169, PMID 21173190, PMID 22409430, PMID 18238778, PMID 16460752, PMID 24549054, PMID 7772607, PMID 14702039, PMID 17974005